Propanoate metabolism in Salmonella enterica subsp enterica serovar Enteritidis str PT23
Subsystem of AGORA2 Salmonella enterica subsp enterica serovar Enteritidis str PT23, a genome-scale metabolic model of Salmonella enterica subsp enterica serovar Enteritidis str PT23, version 2.01. It holds 16 reactions and 37 genes.

1. S Propane 1 2 diol dehydratase, EC 4.2.1.28
   (S)-propane-1,2-diol → H2O + Propanal  (cytosol)
   Genes: (SEE23_RS34200 or WP_001256896.1) or (SEE23_RS34190 or WP_001090597.1) or (WP_000405052.1 or SEE23_RS34195)

2. 2-Hydroxybutyrate:NAD+ Oxidoreductase, EC 1.1.1.27
   2-Hydroxybutyrate + NAD+ ⇌ 2-Oxobutanoate + H+ + NADH  (cytosol)
   Genes: SEE23_RS26920

3. 2-Oxobutanoate formate lyase, EC 2.3.1.54
   2-Oxobutanoate + CoA → Formate + Propanoyl-CoA  (cytosol)
   Genes: (SEE23_RS44985 or SEE23_RS27535 or SEE23_RS43265 or SEE23_RS45665) or SEE23_RS27535

4. 2-Methylcitrate Synthase, EC 2.3.3.5
   H2O + Oxaloacetate + Propanoyl-CoA → 2-methylcitrate(3-) + CoA + H+  (cytosol)
   Genes: (WP_000132748.1 or SEE23_RS39175) or SEE23_RS36275

5. 2-methylcitrate dehydratase, EC 4.2.1.79
   2-methylcitrate(3-) → (Z)-but-2-ene-1,2,3-tricarboxylate + H2O  (cytosol)
   Genes: WP_001272703.1 or SEE23_RS39180

6. 2-methylisocitrate dehydratase, EC 4.2.1.99
   (Z)-but-2-ene-1,2,3-tricarboxylate + H2O → (2S,3R)-3-hydroxybutane-1,2,3-tricarboxylate  (cytosol)

7. methylisocitrate lyase, EC 4.1.3.30
   (2S,3R)-3-hydroxybutane-1,2,3-tricarboxylate ⇌ Pyruvate + Succinate  (cytosol)
   Genes: SEE23_RS39170 or WP_000052230.1

8. Malonyl CoA pyruvate carboxytransferase
   Malonyl-CoA + Pyruvate ⇌ Acetyl-CoA + Oxaloacetate  (cytosol)
   Genes: SEE23_RS30070

9. S 2 Methyl 3 oxopropanoyl CoA pyruvate carboxyltransferase
   (S)-methylmalonyl-CoA(5-) + Pyruvate ⇌ Oxaloacetate + Propanoyl-CoA  (cytosol)
   Genes: SEE23_RS30070

10. Phosphate acetyltransferase, EC 2.3.1.8
   phosphate + Propanoyl-CoA → CoA + Propanoyl phosphate  (cytosol)
   Genes: SEE23_RS46430 or WP_000582935.1 or WP_000086692.1

11. Propionate kinase, EC 2.7.2.1
   ADP + Propanoyl phosphate ⇌ ATP + Propionate  (cytosol)
   Genes: (WP_000095689.1 or SEE23_RS46425 or SEE23_RS27540) or (WP_000120647.1 or SEE23_RS27540) or SEE23_RS33785 or (SEE23_RS27540 or WP_000120647.1)

12. Acetate Coenzyme A Ligase (ADP-Forming), EC 6.2.1.13
   ATP + CoA + Propionate → ADP + phosphate + Propanoyl-CoA  (cytosol)
   Genes: (SEE23_RS39185 or WP_000010206.1) and (WP_000083871.1 or SEE23_RS35925)

13. Acetyl Coenzyme A Synthase (Propionate), EC 6.2.1.17
   ATP + CoA + Propionate → AMP + Propanoyl-CoA + Diphosphate  (cytosol)
   Genes: SEE23_RS39185 or WP_000010206.1

14. 3-Hydroxypropionate Dehydrogenase, EC 1.1.1.59
   3-hydroxypropionate + NAD+ ⇌ H+ + 3-oxopropanoate + NADH  (cytosol)
   Genes: SEE23_RS39625

15. 3-Oxopropanoate:NADP+ oxidoreductase (decarboxylating, CoA-acetylating)
   CoA + 3-oxopropanoate + NADP+ ⇌ H+ + Malonyl-CoA + NADPH  (cytosol)
   Genes: SEE23_RS33270 or WP_001289141.1 or WP_000799940.1

16. Acetoacetyl Coenzyme A:Acetate Coa-Transferase, EC 6.2.1.16
   Acetoacetate + ATP + CoA → Acetoacetyl-CoA + AMP + Diphosphate  (cytosol)
   Genes: (WP_000758418.1 or SEE23_RS42915) and unknown gene